Transport, Outer Membrane in Alloprevotella rava F0323
Subsystem of EMBL GEMs Alloprevotella rava F0323, a genome-scale metabolic model of Alloprevotella rava F0323. It holds 16 reactions and 4 genes.
The model file names no subsystems; reactions are grouped by the subsystem or pathway that their identifiers have in BiGG, VMH, KEGG or MetaCyc, so a group may be only a fragment of its pathway.

1. 2-oxobutanoate transport via diffusion (extracellular to periplasm) (2OBUTtex)
   2-Oxobutanoate [extracellular space] ⇌ 2-Oxobutanoate [periplasm]
   Genes: WP_040597746.1

2. 3-methylbutanoic acid transport via diffusion (extracellular to periplasm) (3MBtex)
   3-Methylbutanoic acid [extracellular space] ⇌ 3-Methylbutanoic acid [periplasm]
   Genes: WP_040597746.1

3. Deoxyadenosine transport via diffusion (extracellular to periplasm) (DADNtex)
   Deoxyadenosine [extracellular space] ⇌ Deoxyadenosine [periplasm]

4. Deoxycytidine transport via diffusion (extracellular to periplasm) (DCYTtex)
   Deoxycytidine [extracellular space] ⇌ Deoxycytidine [periplasm]

5. Deoxyuridine transport via diffusion (extracellular to periplasm) (DURItex)
   Deoxyuridine [extracellular space] ⇌ Deoxyuridine [periplasm]

6. Fe-enterobactin transport via ton system (extracellular) (FEENTERtonex)
   Fe-enterobactin [extracellular space] + H+ [periplasm] → H+ [cytosol] + Fe-enterobactin [periplasm]

7. Guanine transport via diffusion (extracellular to periplasm) (GUAtex)
   Guanine [extracellular space] ⇌ Guanine [periplasm]
   Genes: WP_040597746.1

8. Isobutyrate transport via diffusion (extracellular to periplasm) (IBTtex)
   Isobutyrate [extracellular space] ⇌ Isobutyrate [periplasm]
   Genes: WP_040597746.1

9. KDO(2)-lipid IV A transport via vector (periplasm to extracellular) (K2L4Atex)
   KDO(2)-lipid IV(A) [periplasm] → KDO(2)-lipid IV(A) [extracellular space]

10. MaltopentaoseMaltotriose transport via diffusion (extracellular to periplasm) irreversible (MALTPTtexi)
   Maltopentaose [extracellular space] → Maltopentaose [periplasm]

11. Salmochelin S4 Fe III transport via ton system extracellular (SALCHS4FEtonex)
   H+ [periplasm] + Salmochelin-S4-Fe-III [extracellular space] → H+ [cytosol] + Salmochelin-S4-Fe-III [periplasm]

12. Toluene  outer membrane porin transport (TOLtex)
   Toluene [extracellular space] ⇌ Toluene [periplasm]
   Genes: WP_040597746.1

13. Novobiocin transport via diffusion (extracellular to periplasm) (NOVBCNtex)
   Novobiocin [extracellular space] ⇌ Novobiocin [periplasm]
   Genes: none (spontaneous)

14. Novobiocin transport via TolC system (NOVBCNtpp)
   H+ [periplasm] + Novobiocin [periplasm] → H+ [cytosol] + Novobiocin [extracellular space]
   Genes: WP_009346651.1 and WP_009346652.1 and WP_009347505.1

15. Rifampin transport via diffusion (extracellular to periplasm) (RFAMPtex)
   Rifampin [extracellular space] ⇌ Rifampin [periplasm]
   Genes: none (spontaneous)

16. Rifampin transport via TolC system (RFAMPtpp)
   H+ [periplasm] + Rifampin [periplasm] → H+ [cytosol] + Rifampin [extracellular space]
   Genes: WP_009346651.1 and WP_009346652.1 and WP_009347505.1